A KEGG organism pathway
Organism: Escherichia coli O17:K52:H18 UMN026 (ExPEC) (Prokaryotes > Bacteria > Enterobacteria > Escherichia)
Genes are placed on KEGG's reference pathway by orthology. The organism may not use every step.

Reaction sequence 1
Step 1: Pyruvate => (S)-2-Acetolactate. (S)-2-Acetolactate + CO2 <=> 2 Pyruvate (R00226, EC 2.2.1.6). Catalysed by acetolactate synthase I/II/III large subunit: ilvI (ECUMN_0078), ilvB (ECUMN_4202), ilvG (ECUMN_4294); acetolactate synthase I/III small subunit: ilvH (ECUMN_0079), ilvN (ECUMN_4201); acetolactate synthase II small subunit: ilvM (ECUMN_4295).
Step 2: (S)-2-Acetolactate <=> 3-Hydroxy-3-methyl-2-oxobutanoic acid (R05071, EC 1.1.1.86). Catalysed by ketol-acid reductoisomerase: ilvC (ECUMN_4300).
Step 3: 3-Hydroxy-3-methyl-2-oxobutanoic acid => (R)-2,3-Dihydroxy-3-methylbutanoate. (R)-2,3-Dihydroxy-3-methylbutanoate + NADP+ <=> 3-Hydroxy-3-methyl-2-oxobutanoic acid + NADPH + H+ (R04440, EC 1.1.1.86). Catalysed by ketol-acid reductoisomerase: ilvC.
  Alternative to steps 2-3: (S)-2-Acetolactate => (R)-2,3-Dihydroxy-3-methylbutanoate. (R)-2,3-Dihydroxy-3-methylbutanoate + NADP+ <=> (S)-2-Acetolactate + NADPH + H+ (R04439, EC 1.1.1.86). Catalysed by ketol-acid reductoisomerase: ilvC.
Step 4: (R)-2,3-Dihydroxy-3-methylbutanoate => 3-Methyl-2-oxobutanoic acid. (R)-2,3-Dihydroxy-3-methylbutanoate <=> 3-Methyl-2-oxobutanoic acid + H2O (R04441, EC 4.2.1.9). Catalysed by dihydroxy-acid dehydratase: ilvD (ECUMN_4297).
Step 5: 3-Methyl-2-oxobutanoic acid <=> L-Valine. L-Valine + 2-Oxoglutarate <=> 3-Methyl-2-oxobutanoic acid + L-Glutamate (R01214, EC 2.6.1.42). Catalysed by branched-chain amino acid aminotransferase: ilvE (ECUMN_4296).
Step 6: New starting compound: 2-Oxobutanoate => (S)-2-Aceto-2-hydroxybutanoate. Pyruvate + 2-Oxobutanoate <=> (S)-2-Aceto-2-hydroxybutanoate + CO2 (R08648, EC 2.2.1.6). Catalysed by acetolactate synthase I/II/III large subunit: ilvI, ilvB, ilvG; acetolactate synthase I/III small subunit: ilvH, ilvN; acetolactate synthase II small subunit: ilvM.
Step 7: (S)-2-Aceto-2-hydroxybutanoate <=> (R)-3-Hydroxy-3-methyl-2-oxopentanoate (R05069, EC 1.1.1.86). Catalysed by ketol-acid reductoisomerase: ilvC.
Step 8: (R)-3-Hydroxy-3-methyl-2-oxopentanoate => (R)-2,3-Dihydroxy-3-methylpentanoate. (R)-2,3-Dihydroxy-3-methylpentanoate + NADP+ <=> (R)-3-Hydroxy-3-methyl-2-oxopentanoate + NADPH + H+ (R05068, EC 1.1.1.86). Catalysed by ketol-acid reductoisomerase: ilvC.
Step 9: (R)-2,3-Dihydroxy-3-methylpentanoate => (S)-3-Methyl-2-oxopentanoic acid. (R)-2,3-Dihydroxy-3-methylpentanoate <=> (S)-3-Methyl-2-oxopentanoic acid + H2O (R05070, EC 4.2.1.9). Catalysed by dihydroxy-acid dehydratase: ilvD.
Step 10: (S)-3-Methyl-2-oxopentanoic acid <=> L-Isoleucine. L-Isoleucine + 2-Oxoglutarate <=> (S)-3-Methyl-2-oxopentanoic acid + L-Glutamate (R02199, EC 2.6.1.42). Catalysed by branched-chain amino acid aminotransferase: ilvE.

Reaction sequence 2
Step 1: L-Aspartate => 4-Phospho-L-aspartate. ATP + L-Aspartate <=> ADP + 4-Phospho-L-aspartate (R00480, EC 2.7.2.4). Catalysed by aspartate kinase: lysC (ECUMN_4557); bifunctional aspartokinase / homoserine dehydrogenase 1: thrA (ECUMN_0002); bifunctional aspartokinase / homoserine dehydrogenase 2: metL (ECUMN_4470).
Step 2: 4-Phospho-L-aspartate => L-Aspartate 4-semialdehyde. L-Aspartate 4-semialdehyde + Orthophosphate + NADP+ <=> 4-Phospho-L-aspartate + NADPH + H+ (R02291, EC 1.2.1.11). Catalysed by aspartate-semialdehyde dehydrogenase: asd (ECUMN_3897).
Step 3: L-Aspartate 4-semialdehyde => (2S,4S)-4-Hydroxy-2,3,4,5-tetrahydrodipicolinate. L-Aspartate 4-semialdehyde + Pyruvate <=> (2S,4S)-4-Hydroxy-2,3,4,5-tetrahydrodipicolinate + H2O (R10147, EC 4.3.3.7). Catalysed by 4-hydroxy-tetrahydrodipicolinate synthase: dapA (ECUMN_2791).
Step 4: (2S,4S)-4-Hydroxy-2,3,4,5-tetrahydrodipicolinate => 2,3,4,5-Tetrahydrodipicolinate. 2,3,4,5-Tetrahydrodipicolinate + NAD+ + H2O <=> (2S,4S)-4-Hydroxy-2,3,4,5-tetrahydrodipicolinate + NADH + H+ (R04198, EC 1.17.1.8). Catalysed by 4-hydroxy-tetrahydrodipicolinate reductase: dapB (ECUMN_0032). Alternatively: 2,3,4,5-Tetrahydrodipicolinate + NADP+ + H2O <=> (2S,4S)-4-Hydroxy-2,3,4,5-tetrahydrodipicolinate + NADPH + H+ (R04199, EC 1.17.1.8). Catalysed by 4-hydroxy-tetrahydrodipicolinate reductase: dapB.
Step 5: 2,3,4,5-Tetrahydrodipicolinate => N-Succinyl-2-L-amino-6-oxoheptanedioate. Succinyl-CoA + 2,3,4,5-Tetrahydrodipicolinate + H2O <=> CoA + N-Succinyl-2-L-amino-6-oxoheptanedioate (R04365, EC 2.3.1.117). Catalysed by 2,3,4,5-tetrahydropyridine-2,6-dicarboxylate N-succinyltransferase: dapD (ECUMN_0162).
Step 6: N-Succinyl-2-L-amino-6-oxoheptanedioate => N-Succinyl-LL-2,6-diaminoheptanedioate. N-Succinyl-LL-2,6-diaminoheptanedioate + 2-Oxoglutarate <=> N-Succinyl-2-L-amino-6-oxoheptanedioate + L-Glutamate (R04475, EC 2.6.1.17). Catalysed by acetylornithine/N-succinyldiaminopimelate aminotransferase: argD (ECUMN_3822).
Step 7: N-Succinyl-LL-2,6-diaminoheptanedioate => LL-2,6-Diaminoheptanedioate. N-Succinyl-LL-2,6-diaminoheptanedioate + H2O <=> Succinate + LL-2,6-Diaminoheptanedioate (R02734, EC 3.5.1.18). Catalysed by succinyl-diaminopimelate desuccinylase: dapE (ECUMN_2784).
Step 8: LL-2,6-Diaminoheptanedioate <=> meso-2,6-Diaminoheptanedioate (R02735, EC 5.1.1.7). Catalysed by diaminopimelate epimerase: dapF (ECUMN_4334).
Step 9: meso-2,6-Diaminoheptanedioate => L-Lysine. meso-2,6-Diaminoheptanedioate <=> L-Lysine + CO2 (R00451, EC 4.1.1.20). Catalysed by diaminopimelate decarboxylase: lysA (ECUMN_3166).

Reaction sequence 3 (genes listed for only part of it)
Step 1: L-Aspartate => 4-Phospho-L-aspartate. Reaction R00480 (lysC, thrA, metL), as in step 1 of reaction sequence 2.
Step 2: 4-Phospho-L-aspartate => L-Aspartate 4-semialdehyde. Reaction R02291 (asd), as in step 2 of reaction sequence 2.
Step 3: L-Aspartate 4-semialdehyde => L-Homoserine. L-Homoserine + NAD+ <=> L-Aspartate 4-semialdehyde + NADH + H+ (R01773, EC 1.1.1.3). Catalysed by bifunctional aspartokinase / homoserine dehydrogenase 1: thrA; bifunctional aspartokinase / homoserine dehydrogenase 2: metL. Alternatively: L-Homoserine + NADP+ <=> L-Aspartate 4-semialdehyde + NADPH + H+ (R01775, EC 1.1.1.3). Catalysed by bifunctional aspartokinase / homoserine dehydrogenase 1: thrA; bifunctional aspartokinase / homoserine dehydrogenase 2: metL.
Step 4: L-Homoserine => O-Succinyl-L-homoserine. Succinyl-CoA + L-Homoserine <=> CoA + O-Succinyl-L-homoserine (R01777, EC 2.3.1.46). Catalysed by homoserine O-succinyltransferase/O-acetyltransferase: metA (ECUMN_4539).
Step 5: O-Succinyl-L-homoserine => L-Cystathionine. O-Succinyl-L-homoserine + L-Cysteine <=> L-Cystathionine + Succinate (R03260, EC 2.5.1.48). Catalysed by cystathionine gamma-synthase: metB (ECUMN_4469).
Step 6: From the product of step 3: L-Homoserine => O-Phospho-L-homoserine. ATP + L-Homoserine <=> ADP + O-Phospho-L-homoserine (R01771, EC 2.7.1.39). Catalysed by homoserine kinase: thrB (ECUMN_0003).
Step 7: O-Phospho-L-homoserine => L-Cystathionine. Reaction R13363. No gene is listed for this step.
Step 8: L-Cystathionine => L-Homocysteine. L-Cystathionine + H2O <=> L-Homocysteine + Ammonia + Pyruvate (R01286, EC 4.4.1.13). Catalysed by cysteine-S-conjugate beta-lyase: metC (ECUMN_3492); cysteine-S-conjugate beta-lyase: malY (ECUMN_1912).
Step 9: L-Homocysteine => L-Methionine. 5-Methyltetrahydrofolate + L-Homocysteine <=> Tetrahydrofolate + L-Methionine (R00946, EC 2.1.1.13). Catalysed by 5-methyltetrahydrofolate--homocysteine methyltransferase: metH (ECUMN_4545). Alternatively: 5-Methyltetrahydropteroyltri-L-glutamate + L-Homocysteine <=> Tetrahydropteroyltri-L-glutamate + L-Methionine (R04405, EC 2.1.1.14). Catalysed by 5-methyltetrahydropteroyltriglutamate--homocysteine methyltransferase: metE (ECUMN_4355).

Reaction sequence 4
Step 1: 5-Phospho-alpha-D-ribose 1-diphosphate => 1-(5-Phospho-D-ribosyl)-ATP. 1-(5-Phospho-D-ribosyl)-ATP + Diphosphate <=> ATP + 5-Phospho-alpha-D-ribose 1-diphosphate (R01071, EC 2.4.2.17). Catalysed by ATP phosphoribosyltransferase: hisG (ECUMN_2361).
Step 2: 1-(5-Phospho-D-ribosyl)-ATP => Phosphoribosyl-AMP. 1-(5-Phospho-D-ribosyl)-ATP + H2O <=> Phosphoribosyl-AMP + Diphosphate (R04035, EC 3.6.1.31). Catalysed by phosphoribosyl-AMP cyclohydrolase / phosphoribosyl-ATP pyrophosphohydrolase: hisI (ECUMN_2368).
Step 3: Phosphoribosyl-AMP => 5-(5-Phospho-D-ribosylaminoformimino)-1-(5-phosphoribosyl)-imidazole-4-carboxamide. Phosphoribosyl-AMP + H2O <=> 5-(5-Phospho-D-ribosylaminoformimino)-1-(5-phosphoribosyl)-imidazole-4-carboxamide (R04037, EC 3.5.4.19). Catalysed by phosphoribosyl-AMP cyclohydrolase / phosphoribosyl-ATP pyrophosphohydrolase: hisI.
Step 4: 5-(5-Phospho-D-ribosylaminoformimino)-1-(5-phosphoribosyl)-imidazole-4-carboxamide <=> N-(5'-Phospho-D-1'-ribulosylformimino)-5-amino-1-(5''-phospho-D-ribosyl)-4-imidazolecarboxamide (R04640, EC 5.3.1.16). Catalysed by phosphoribosylformimino-5-aminoimidazole carboxamide ribotide isomerase: hisA (ECUMN_2366).
Step 5: N-(5'-Phospho-D-1'-ribulosylformimino)-5-amino-1-(5''-phospho-D-ribosyl)-4-imidazolecarboxamide => D-erythro-1-(Imidazol-4-yl)glycerol 3-phosphate. N-(5'-Phospho-D-1'-ribulosylformimino)-5-amino-1-(5''-phospho-D-ribosyl)-4-imidazolecarboxamide + L-Glutamine <=> D-erythro-1-(Imidazol-4-yl)glycerol 3-phosphate + 1-(5'-Phosphoribosyl)-5-amino-4-imidazolecarboxamide + L-Glutamate (R04558, EC 4.3.2.10). Catalysed by imidazole glycerol-phosphate synthase subunit HisF: hisF (ECUMN_2367); imidazole glycerol-phosphate synthase subunit HisH: hisH (ECUMN_2365).
Step 6: D-erythro-1-(Imidazol-4-yl)glycerol 3-phosphate => 3-(Imidazol-4-yl)-2-oxopropyl phosphate. D-erythro-1-(Imidazol-4-yl)glycerol 3-phosphate <=> 3-(Imidazol-4-yl)-2-oxopropyl phosphate + H2O (R03457, EC 4.2.1.19). Catalysed by imidazoleglycerol-phosphate dehydratase / histidinol-phosphatase: hisB (ECUMN_2364).
Step 7: 3-(Imidazol-4-yl)-2-oxopropyl phosphate => L-Histidinol phosphate. L-Histidinol phosphate + 2-Oxoglutarate <=> 3-(Imidazol-4-yl)-2-oxopropyl phosphate + L-Glutamate (R03243, EC 2.6.1.9). Catalysed by histidinol-phosphate aminotransferase: hisC (ECUMN_2363).
Step 8: L-Histidinol phosphate => L-Histidinol. L-Histidinol phosphate + H2O <=> L-Histidinol + Orthophosphate (R03013, EC 3.1.3.15). Catalysed by imidazoleglycerol-phosphate dehydratase / histidinol-phosphatase: hisB.
Step 9: L-Histidinol => L-Histidinal. L-Histidinol + NAD+ <=> L-Histidinal + NADH + H+ (R03012, EC 1.1.1.23). Catalysed by histidinol dehydrogenase: hisD (ECUMN_2362).
Step 10: L-Histidinal => L-Histidine. L-Histidinal + H2O + NAD+ <=> L-Histidine + NADH + H+ (R01163, EC 1.1.1.23). Catalysed by histidinol dehydrogenase: hisD.

Reaction sequence 5
Step 1: Phosphoenolpyruvate + D-Erythrose 4-phosphate => 2-Dehydro-3-deoxy-D-arabino-heptonate 7-phosphate. Phosphoenolpyruvate + D-Erythrose 4-phosphate + H2O <=> 2-Dehydro-3-deoxy-D-arabino-heptonate 7-phosphate + Orthophosphate (R01826, EC 2.5.1.54). Catalysed by 3-deoxy-7-phosphoheptulonate synthase: aroG (ECUMN_0838), aroH (ECUMN_1995), aroF (ECUMN_2926).
Step 2: 2-Dehydro-3-deoxy-D-arabino-heptonate 7-phosphate => 3-Dehydroquinate. 2-Dehydro-3-deoxy-D-arabino-heptonate 7-phosphate <=> 3-Dehydroquinate + Orthophosphate (R03083, EC 4.2.3.4). Catalysed by 3-dehydroquinate synthase: aroB (ECUMN_3847).
Step 3: 3-Dehydroquinate => 3-Dehydroshikimate. 3-Dehydroquinate <=> 3-Dehydroshikimate + H2O (R03084, EC 4.2.1.10). Catalysed by 3-dehydroquinate dehydratase I: aroD (ECUMN_1982).
Step 4: 3-Dehydroshikimate => Shikimate. Shikimate + NADP+ <=> 3-Dehydroshikimate + NADPH + H+ (R02413, EC 1.1.1.25). Catalysed by shikimate dehydrogenase: aroE (ECUMN_3755).
Step 5: Shikimate => Shikimate 3-phosphate. ATP + Shikimate <=> ADP + Shikimate 3-phosphate (R02412, EC 2.7.1.71). Catalysed by shikimate kinase: aroL (ECUMN_0426), aroK (ECUMN_3848).
Step 6: Shikimate 3-phosphate => 5-O-(1-Carboxyvinyl)-3-phosphoshikimate. Phosphoenolpyruvate + Shikimate 3-phosphate <=> Orthophosphate + 5-O-(1-Carboxyvinyl)-3-phosphoshikimate (R03460, EC 2.5.1.19). Catalysed by 3-phosphoshikimate 1-carboxyvinyltransferase: aroA (ECUMN_1101).
Step 7: 5-O-(1-Carboxyvinyl)-3-phosphoshikimate => Chorismate. 5-O-(1-Carboxyvinyl)-3-phosphoshikimate <=> Chorismate + Orthophosphate (R01714, EC 4.2.3.5). Catalysed by chorismate synthase: aroC (ECUMN_2669).

Reaction sequence 6
Step 1: Chorismate => Anthranilate. Chorismate + Ammonia <=> Anthranilate + Pyruvate + H2O (R00985, EC 4.1.3.27). Catalysed by anthranilate synthase component I: trpE (ECUMN_1563); anthranilate synthase/phosphoribosyltransferase: trpD (ECUMN_1562). Alternatively: Chorismate + L-Glutamine <=> Anthranilate + Pyruvate + L-Glutamate (R00986, EC 4.1.3.27). Catalysed by anthranilate synthase component I: trpE; anthranilate synthase/phosphoribosyltransferase: trpD.
Step 2: Anthranilate => N-(5-Phospho-D-ribosyl)anthranilate. N-(5-Phospho-D-ribosyl)anthranilate + Diphosphate <=> Anthranilate + 5-Phospho-alpha-D-ribose 1-diphosphate (R01073, EC 2.4.2.18). Catalysed by anthranilate synthase/phosphoribosyltransferase: trpD.
Step 3: N-(5-Phospho-D-ribosyl)anthranilate <=> 1-(2-Carboxyphenylamino)-1-deoxy-D-ribulose 5-phosphate (R03509, EC 5.3.1.24). Catalysed by indole-3-glycerol phosphate synthase / phosphoribosylanthranilate isomerase: trpC (ECUMN_1561).
Step 4: 1-(2-Carboxyphenylamino)-1-deoxy-D-ribulose 5-phosphate => Indoleglycerol phosphate. 1-(2-Carboxyphenylamino)-1-deoxy-D-ribulose 5-phosphate <=> Indoleglycerol phosphate + CO2 + H2O (R03508, EC 4.1.1.48). Catalysed by indole-3-glycerol phosphate synthase / phosphoribosylanthranilate isomerase: trpC.
Step 5: Indoleglycerol phosphate => L-Tryptophan. L-Serine + Indoleglycerol phosphate <=> L-Tryptophan + D-Glyceraldehyde 3-phosphate + H2O (R02722, EC 4.2.1.20). Catalysed by tryptophan synthase alpha chain: trpA (ECUMN_1559); tryptophan synthase beta chain: trpB (ECUMN_1560).

Reaction sequence 7
Step 1: Glycerone phosphate <=> D-Glyceraldehyde 3-phosphate. D-Glyceraldehyde 3-phosphate <=> Glycerone phosphate (R01015, EC 5.3.1.1). Catalysed by triosephosphate isomerase (TIM): tpiA (ECUMN_4447).
Step 2: D-Glyceraldehyde 3-phosphate <=> 3-Phospho-D-glyceroyl phosphate. D-Glyceraldehyde 3-phosphate + Orthophosphate + NAD+ <=> 3-Phospho-D-glyceroyl phosphate + NADH + H+ (R01061, EC 1.2.1.12). Catalysed by glyceraldehyde 3-phosphate dehydrogenase (phosphorylating): gapC (ECUMN_1664), gapA (ECUMN_2068).
Step 3: 3-Phospho-D-glyceroyl phosphate <=> 3-Phospho-D-glycerate. ATP + 3-Phospho-D-glycerate <=> ADP + 3-Phospho-D-glyceroyl phosphate (R01512, EC 2.7.2.3). Catalysed by phosphoglycerate kinase: pgk (ECUMN_3271).
Step 4: 3-Phospho-D-glycerate <=> 2-Phospho-D-glycerate. 2-Phospho-D-glycerate <=> 3-Phospho-D-glycerate (R01518, EC 5.4.2.11, 5.4.2.12). Catalysed by 2,3-bisphosphoglycerate-dependent phosphoglycerate mutase: gpmA (ECUMN_0839); 2,3-bisphosphoglycerate-independent phosphoglycerate mutase: gpmI (ECUMN_4129); 2,3-bisphosphoglycerate-dependent phosphoglycerate mutase: ytjC (ECUMN_5026).
Step 5: 2-Phospho-D-glycerate <=> Phosphoenolpyruvate. 2-Phospho-D-glycerate <=> Phosphoenolpyruvate + H2O (R00658, EC 4.2.1.11). Catalysed by enolase 1/2/3: eno (ECUMN_3110).
Step 6: Phosphoenolpyruvate => Pyruvate. ATP + Pyruvate <=> ADP + Phosphoenolpyruvate (R00200, EC 2.7.1.40). Catalysed by pyruvate kinase: pykF (ECUMN_1965), pykA (ECUMN_2152).

Reaction sequence 8
Step 1: L-Glutamate => N-Acetyl-L-glutamate. Acetyl-CoA + L-Glutamate <=> CoA + N-Acetyl-L-glutamate (R00259, EC 2.3.1.1). Catalysed by amino-acid N-acetyltransferase: argA (ECUMN_3145).
Step 2: N-Acetyl-L-glutamate => N-Acetyl-L-glutamate 5-phosphate. ATP + N-Acetyl-L-glutamate <=> ADP + N-Acetyl-L-glutamate 5-phosphate (R02649, EC 2.7.2.8). Catalysed by acetylglutamate kinase: argB (ECUMN_4490).
Step 3: N-Acetyl-L-glutamate 5-phosphate => N-Acetyl-L-glutamate 5-semialdehyde. N-Acetyl-L-glutamate 5-semialdehyde + Orthophosphate + NADP+ <=> N-Acetyl-L-glutamate 5-phosphate + NADPH + H+ (R03443, EC 1.2.1.38). Catalysed by N-acetyl-gamma-glutamyl-phosphate reductase: argC (ECUMN_4489).
Step 4: N-Acetyl-L-glutamate 5-semialdehyde => N-Acetylornithine. N-Acetylornithine + 2-Oxoglutarate <=> N-Acetyl-L-glutamate 5-semialdehyde + L-Glutamate (R02283, EC 2.6.1.11). Catalysed by acetylornithine/N-succinyldiaminopimelate aminotransferase: argD.
Step 5: N-Acetylornithine => L-Ornithine. N-Acetylornithine + H2O <=> Acetate + L-Ornithine (R00669, EC 3.5.1.16). Catalysed by acetylornithine deacetylase: argE (ECUMN_4488).

Reaction sequence 9
Step 1: D-Fructose 6-phosphate + D-Glyceraldehyde 3-phosphate <=> D-Erythrose 4-phosphate + D-Xylulose 5-phosphate (R01067, EC 2.2.1.1). Catalysed by transketolase: tktB (ECUMN_2777), tktA (ECUMN_3285).
Step 2: D-Erythrose 4-phosphate + D-Fructose 6-phosphate <=> Sedoheptulose 7-phosphate + D-Glyceraldehyde 3-phosphate. Sedoheptulose 7-phosphate + D-Glyceraldehyde 3-phosphate <=> D-Erythrose 4-phosphate + D-Fructose 6-phosphate (R08575, EC 2.2.1.2). Catalysed by transaldolase: talB (ECUMN_0009), talA (ECUMN_2776).
Step 3: Sedoheptulose 7-phosphate + D-Glyceraldehyde 3-phosphate <=> D-Ribose 5-phosphate + D-Xylulose 5-phosphate (R01641, EC 2.2.1.1). Catalysed by transketolase: tktB, tktA.
Step 4: D-Xylulose 5-phosphate <=> D-Ribulose 5-phosphate. D-Ribulose 5-phosphate <=> D-Xylulose 5-phosphate (R01529, EC 5.1.3.1). Catalysed by ribulose-phosphate 3-epimerase: rpe (ECUMN_3844).
Step 5: D-Ribulose 5-phosphate <=> D-Ribose 5-phosphate. D-Ribose 5-phosphate <=> D-Ribulose 5-phosphate (R01056, EC 5.3.1.6). Catalysed by ribose 5-phosphate isomerase A: rpiA (ECUMN_3255); ribose 5-phosphate isomerase B: ECUMN_4621.

Reaction sequence 10
Step 1: D-Ribulose 5-phosphate + Formaldehyde <=> D-arabino-Hex-3-ulose 6-phosphate (R05338, EC 4.1.2.43). Catalysed by 3-hexulose-6-phosphate synthase: ECUMN_2963.
Step 2: D-arabino-Hex-3-ulose 6-phosphate <=> D-Fructose 6-phosphate (R05339, EC 5.3.1.27). Catalysed by 6-phospho-3-hexuloisomerase: ECUMN_2964.
Step 3: D-Fructose 6-phosphate <=> D-Fructose 1,6-bisphosphate. ATP + D-Fructose 6-phosphate <=> ADP + D-Fructose 1,6-bisphosphate (R00756, EC 2.7.1.11). Catalysed by 6-phosphofructokinase 1: pfkA (ECUMN_4444); 6-phosphofructokinase 2: pfkB (ECUMN_2012).
Step 4: D-Fructose 1,6-bisphosphate <=> D-Glyceraldehyde 3-phosphate. D-Fructose 1,6-bisphosphate <=> Glycerone phosphate + D-Glyceraldehyde 3-phosphate (R01068, EC 4.1.2.13). Catalysed by fructose-bisphosphate aldolase, class II: fbaA (ECUMN_3270); fructose-bisphosphate aldolase, class I: fbaB (ECUMN_2429).

Reaction sequence 11
Step 1: 3-Phospho-D-glycerate <=> 3-Phosphonooxypyruvate. 3-Phospho-D-glycerate + NAD+ <=> 3-Phosphonooxypyruvate + NADH + H+ (R01513, EC 1.1.1.95). Catalysed by D-3-phosphoglycerate dehydrogenase / 2-oxoglutarate reductase: serA (ECUMN_3254).
Step 2: 3-Phosphonooxypyruvate <=> O-Phospho-L-serine. O-Phospho-L-serine + 2-Oxoglutarate <=> 3-Phosphonooxypyruvate + L-Glutamate (R04173, EC 2.6.1.52). Catalysed by phosphoserine aminotransferase: serC (ECUMN_1100).
Step 3: O-Phospho-L-serine => L-Serine. O-Phospho-L-serine + H2O <=> L-Serine + Orthophosphate (R00582, EC 3.1.3.3). Catalysed by phosphoserine phosphatase: serB (ECUMN_5012).

Reaction sequence 12
Step 1: Chorismate <=> Prephenate (R01715, EC 5.4.99.5). Catalysed by chorismate mutase / prephenate dehydratase: pheA (ECUMN_2924); chorismate mutase / prephenate dehydrogenase: tyrA (ECUMN_2925).
Step 2: Prephenate => Phenylpyruvate. Prephenate <=> Phenylpyruvate + H2O + CO2 (R01373, EC 4.2.1.51). Catalysed by chorismate mutase / prephenate dehydratase: pheA.
Step 3: Phenylpyruvate => L-Phenylalanine. L-Phenylalanine + 2-Oxoglutarate <=> Phenylpyruvate + L-Glutamate (R00694, EC 2.6.1.1, 2.6.1.57, 2.6.1.9). Catalysed by aspartate aminotransferase: aspC (ECUMN_1122); histidinol-phosphate aminotransferase: hisC; aromatic-amino-acid transaminase: tyrB (ECUMN_4588).

Reaction sequence 13
Step 1: Chorismate => Prephenate. Reaction R01715 (pheA, tyrA), as in step 1 of reaction sequence 12.
Step 2: Prephenate => 3-(4-Hydroxyphenyl)pyruvate. Prephenate + NAD+ <=> 3-(4-Hydroxyphenyl)pyruvate + CO2 + NADH + H+ (R01728, EC 1.3.1.12). Catalysed by chorismate mutase / prephenate dehydrogenase: tyrA.
Step 3: 3-(4-Hydroxyphenyl)pyruvate => L-Tyrosine. L-Tyrosine + 2-Oxoglutarate <=> 3-(4-Hydroxyphenyl)pyruvate + L-Glutamate (R00734, EC 2.6.1.1, 2.6.1.57, 2.6.1.9). Catalysed by aspartate aminotransferase: aspC; histidinol-phosphate aminotransferase: hisC; aromatic-amino-acid transaminase: tyrB.

Reaction sequence 14
Step 1: Oxaloacetate + Acetyl-CoA => Citrate. Citrate + CoA <=> Acetyl-CoA + H2O + Oxaloacetate (R00351, EC 2.3.3.1, 2.3.3.5). Catalysed by citrate synthase: gltA (ECUMN_0798); 2-methylcitrate synthase: prpC (ECUMN_0376).
Step 2: Citrate => Isocitrate. Citrate <=> cis-Aconitate + H2O (R01325, EC 4.2.1.3). Catalysed by aconitate hydratase 2 / 2-methylisocitrate dehydratase: acnB (ECUMN_0115); aconitate hydratase A / 2-methylisocitrate dehydratase: acnA (ECUMN_1578). Then: Isocitrate <=> cis-Aconitate + H2O (R01900, EC 4.2.1.3). Catalysed by aconitate hydratase 2 / 2-methylisocitrate dehydratase: acnB; aconitate hydratase A / 2-methylisocitrate dehydratase: acnA. Alternatively: Citrate <=> Isocitrate (R01324, EC 4.2.1.3). Catalysed by aconitate hydratase 2 / 2-methylisocitrate dehydratase: acnB; aconitate hydratase A / 2-methylisocitrate dehydratase: acnA.
Step 3: Isocitrate => 2-Oxoglutarate. Isocitrate + NADP+ <=> Oxalosuccinate + NADPH + H+ (R01899, EC 1.1.1.42). Catalysed by isocitrate dehydrogenase: icd (ECUMN_1380). Then: Oxalosuccinate <=> 2-Oxoglutarate + CO2 (R00268, EC 1.1.1.42). Catalysed by isocitrate dehydrogenase: icd. Alternatively: Isocitrate + NADP+ <=> 2-Oxoglutarate + CO2 + NADPH + H+ (R00267, EC 1.1.1.42). Catalysed by isocitrate dehydrogenase: icd.

Reaction sequence 15
Step 1: L-Glutamate => L-Glutamyl 5-phosphate. ATP + L-Glutamate <=> ADP + L-Glutamyl 5-phosphate (R00239, EC 2.7.2.11). Catalysed by glutamate 5-kinase: proB (ECUMN_0308).
Step 2: L-Glutamyl 5-phosphate => L-Glutamate 5-semialdehyde. L-Glutamate 5-semialdehyde + Orthophosphate + NADP+ <=> L-Glutamyl 5-phosphate + NADPH + H+ (R03313, EC 1.2.1.41). Catalysed by glutamate-5-semialdehyde dehydrogenase: proA (ECUMN_0309).
Step 3: L-Glutamate 5-semialdehyde => (S)-1-Pyrroline-5-carboxylate. L-Glutamate 5-semialdehyde <=> (S)-1-Pyrroline-5-carboxylate + H2O (R03314). Non-enzymatic.
Step 4: (S)-1-Pyrroline-5-carboxylate => L-Proline. L-Proline + NADP+ <=> (S)-1-Pyrroline-5-carboxylate + NADPH + H+ (R01251, EC 1.5.1.2). Catalysed by pyrroline-5-carboxylate reductase: proC (ECUMN_0424).

Reaction sequence 16
Step 1: Carbamoyl phosphate + L-Ornithine => L-Citrulline. Carbamoyl phosphate + L-Ornithine <=> Orthophosphate + L-Citrulline (R01398, EC 2.1.3.3). Catalysed by ornithine carbamoyltransferase: argI (ECUMN_4786).
Step 2: L-Citrulline + L-Aspartate => N-(L-Arginino)succinate. ATP + L-Citrulline + L-Aspartate <=> AMP + Diphosphate + N-(L-Arginino)succinate (R01954, EC 6.3.4.5). Catalysed by argininosuccinate synthase: argG (ECUMN_3653).
Step 3: N-(L-Arginino)succinate => L-Arginine + Fumarate. N-(L-Arginino)succinate <=> Fumarate + L-Arginine (R01086, EC 4.3.2.1). Catalysed by argininosuccinate lyase: argH (ECUMN_4491).

Reaction sequence 17
Step 1: L-Serine => O-Acetyl-L-serine. L-Serine + Acetyl-CoA <=> O-Acetyl-L-serine + CoA (R00586, EC 2.3.1.30). Catalysed by serine O-acetyltransferase: cysE (ECUMN_4124).
Step 2: O-Acetyl-L-serine + Hydrogen sulfide => L-Cysteine. O-Acetyl-L-serine + Hydrogen sulfide <=> L-Cysteine + Acetate (R00897, EC 2.5.1.47). Catalysed by cysteine synthase: cysK (ECUMN_2736).

Reaction sequence 18 (genes listed for only part of it)
Step 1: Pyruvate => (R)-2-Methylmalate. Reaction R07399. No gene is listed for this step.
Step 2: (R)-2-Methylmalate => 2-Methylmaleate. (R)-2-Methylmalate <=> 2-Methylmaleate + H2O (R03896, EC 4.2.1.35). Catalysed by 3-isopropylmalate/(R)-2-methylmalate dehydratase large subunit: leuC (ECUMN_0074); 3-isopropylmalate/(R)-2-methylmalate dehydratase small subunit: leuD (ECUMN_0073).
Step 3: 2-Methylmaleate => D-erythro-3-Methylmalate. 2-Methylmaleate + H2O <=> D-erythro-3-Methylmalate (R03898, EC 4.2.1.35). Catalysed by 3-isopropylmalate/(R)-2-methylmalate dehydratase large subunit: leuC; 3-isopropylmalate/(R)-2-methylmalate dehydratase small subunit: leuD.
Step 4: D-erythro-3-Methylmalate => 2-Oxobutanoate. 2-Oxobutanoate + CO2 + NADH + H+ <=> D-erythro-3-Methylmalate + NAD+ (R00994, EC 1.1.1.85). Catalysed by 3-isopropylmalate dehydrogenase: leuB (ECUMN_0075).

Reaction sequence 19 (genes listed for only part of it)
Step 1: L-Methionine => S-Adenosyl-L-methionine. Orthophosphate + Diphosphate + S-Adenosyl-L-methionine <=> ATP + L-Methionine + H2O (R00177, EC 2.5.1.6). Catalysed by S-adenosylmethionine synthetase: metK (ECUMN_3294).
Step 2: S-Adenosyl-L-methionine => S-Adenosyl-L-homocysteine. Reaction R10404. No gene is listed for this step.
Step 3: S-Adenosyl-L-homocysteine => S-Ribosyl-L-homocysteine. S-Adenosyl-L-homocysteine + H2O <=> S-Ribosyl-L-homocysteine + Adenine (R00194, EC 3.2.2.9). Catalysed by adenosylhomocysteine nucleosidase: pfs (ECUMN_0157).
Step 4: S-Ribosyl-L-homocysteine => L-Homocysteine. S-Ribosyl-L-homocysteine <=> (S)-4,5-Dihydroxypentane-2,3-dione + L-Homocysteine (R01291, EC 4.4.1.21). Catalysed by S-ribosylhomocysteine lyase: luxS (ECUMN_3012).
Step 5: L-Homocysteine => L-Cystathionine. Reaction R10305. No gene is listed for this step.
Step 6: L-Cystathionine => L-Cysteine. Reaction R01001. No gene is listed for this step.

Further reactions
  N-Acetyl-L-citrulline => L-Citrulline. N-Acetyl-L-citrulline + H2O <=> Acetate + L-Citrulline (R09107, EC 3.5.1.16). Catalysed by acetylornithine deacetylase: argE.
  L-Threonine => 2-Oxobutanoate. L-Threonine <=> 2-Oxobutanoate + Ammonia (R00996, EC 4.3.1.19). Catalysed by threonine dehydratase: tdcB (ECUMN_3601), ilvA (ECUMN_4298).
  O-Phospho-L-homoserine => L-Threonine. O-Phospho-L-homoserine + H2O <=> L-Threonine + Orthophosphate (R01466, EC 4.2.3.1). Catalysed by threonine synthase: thrC (ECUMN_0004).
  Prephenate => L-Arogenate. Oxaloacetate + L-Arogenate <=> L-Aspartate + Prephenate (R01731, EC 2.6.1.57). Catalysed by aromatic-amino-acid transaminase: tyrB.
  L-Arogenate => L-Phenylalanine. L-Arogenate <=> L-Phenylalanine + H2O + CO2 (R00691, EC 4.2.1.51). Catalysed by chorismate mutase / prephenate dehydratase: pheA.
  D-Ribose 5-phosphate => 5-Phospho-alpha-D-ribose 1-diphosphate. ATP + D-Ribose 5-phosphate <=> AMP + 5-Phospho-alpha-D-ribose 1-diphosphate (R01049, EC 2.7.6.1). Catalysed by ribose-phosphate pyrophosphokinase: prsA (ECUMN_1504).
  3-Methyl-2-oxobutanoic acid => alpha-Isopropylmalate. alpha-Isopropylmalate + CoA <=> Acetyl-CoA + 3-Methyl-2-oxobutanoic acid + H2O (R01213, EC 2.3.3.13). Catalysed by 2-isopropylmalate synthase: leuA (ECUMN_0076).
  alpha-Isopropylmalate => (2R,3S)-3-Isopropylmalate. (2R,3S)-3-Isopropylmalate <=> alpha-Isopropylmalate (R10170, EC 4.2.1.33). Catalysed by 3-isopropylmalate/(R)-2-methylmalate dehydratase large subunit: leuC; 3-isopropylmalate/(R)-2-methylmalate dehydratase small subunit: leuD.
  (2R,3S)-3-Isopropylmalate => 4-Methyl-2-oxopentanoate. (2R,3S)-3-Isopropylmalate + NAD+ <=> 4-Methyl-2-oxopentanoate + CO2 + NADH + H+ (R10052, EC 1.1.1.85). Catalysed by 3-isopropylmalate dehydrogenase: leuB.
  L-Aspartate <=> Oxaloacetate. L-Aspartate + 2-Oxoglutarate <=> Oxaloacetate + L-Glutamate (R00355, EC 2.6.1.1). Catalysed by aspartate aminotransferase: aspC.
  L-Aspartate => L-Asparagine. ATP + L-Aspartate + Ammonia <=> AMP + Diphosphate + L-Asparagine (R00483, EC 6.3.1.1). Catalysed by aspartate--ammonia ligase: asnA (ECUMN_4274).
  L-Aspartate => L-Asparagine. ATP + L-Aspartate + L-Glutamine + H2O <=> AMP + Diphosphate + L-Asparagine + L-Glutamate (R00578, EC 6.3.5.4). Catalysed by asparagine synthase (glutamine-hydrolysing): asnB (ECUMN_0759).
  L-Glutamate => L-Glutamine. ATP + L-Glutamate + Ammonia <=> ADP + Orthophosphate + L-Glutamine (R00253, EC 6.3.1.2). Catalysed by glutamine synthetase: glnA (ECUMN_4393).
  L-Glutamine => L-Glutamate. 2 L-Glutamate + NADP+ <=> L-Glutamine + 2-Oxoglutarate + NADPH + H+ (R00114, EC 1.4.1.13). Catalysed by glutamate synthase (NADPH) large chain: gltB (ECUMN_3692); glutamate synthase (NADPH) small chain: gltD (ECUMN_3693).
  L-Threonine <=> Glycine. L-Threonine <=> Glycine + Acetaldehyde (R00751, EC 4.1.2.48). Catalysed by threonine aldolase: ltaE (ECUMN_1065).
  Glycine <=> L-Serine. 5,10-Methylenetetrahydrofolate + Glycine + H2O <=> Tetrahydrofolate + L-Serine (R00945, EC 2.1.2.1). Catalysed by glycine hydroxymethyltransferase: glyA (ECUMN_2871).
  L-Serine => Pyruvate. L-Serine <=> Pyruvate + Ammonia (R00220, EC 4.3.1.17, 4.3.1.19). Catalysed by L-serine dehydratase: sdaA (ECUMN_2106), sdaB (ECUMN_3126), tdcG (ECUMN_3596); threonine dehydratase: tdcB, ilvA.
  2-Oxoglutarate <=> L-Glutamate. L-Alanine + 2-Oxoglutarate <=> Pyruvate + L-Glutamate (R00258, EC 2.6.1.2). Catalysed by alanine-synthesizing transaminase: yfbQ (ECUMN_2629).
  (S)-1-Pyrroline-5-carboxylate => L-Proline. L-Proline + NAD+ <=> (S)-1-Pyrroline-5-carboxylate + NADH + H+ (R01248, EC 1.5.1.2). Catalysed by pyrroline-5-carboxylate reductase: proC.
  O-Phospho-L-serine => L-Cysteine. O-Phospho-L-serine + Hydrogen sulfide <=> L-Cysteine + Orthophosphate (R07274, EC 2.5.1.47). Catalysed by cysteine synthase: cysK.
  O-Acetyl-L-serine => S-Sulfo-L-cysteine. O-Acetyl-L-serine + Thiosulfate <=> S-Sulfo-L-cysteine + Acetate (R03132, EC 2.5.1.144). Catalysed by S-sulfo-L-cysteine synthase (O-acetyl-L-serine-dependent): cysM (ECUMN_2742).
  L-Histidinol => L-Histidine. L-Histidinol + 2 NAD+ + H2O <=> L-Histidine + 2 NADH + 2 H+ (R01158, EC 1.1.1.23). Catalysed by histidinol dehydrogenase: hisD.
  L-Leucine <=> 4-Methyl-2-oxopentanoate. L-Leucine + 2-Oxoglutarate <=> 4-Methyl-2-oxopentanoate + L-Glutamate (R01090, EC 2.6.1.42). Catalysed by branched-chain amino acid aminotransferase: ilvE.

The pathway described above: Biosynthesis of amino acids - Escherichia coli O17:K52:H18 UMN026 (ExPEC)
KEGG pathway eum01230
Class: Pathway map

This map presents a modular architecture of the biosynthesis pathways of twenty amino acids, which may be viewed as consisting of the core part and its extensions. The core part is the KEGG module for conversion of three-carbon compounds from glyceraldehyde-3P to pyruvate, together with the pathways around serine and glycine. This KEGG module is the most conserved one in the KEGG MODULE database and is found in almost all the completely sequenced genomes. The extensions are the pathways containing the reaction modules RM001, RM033, RM032, and RM002 for biosynthesis of branched-chain amino acids (left) and basic amino acids (bottom), and the pathways for biosynthesis of histidine and aromatic amino acids (top right). It is interesting to note that the so-called essential amino acids that cannot be synthesized in human and other organisms generally appear in these extensions. Furthermore, the bottom extension of basic amino acids appears to be most divergent containing multiple pathways for lysine biosynthesis and multiple gene sets for arginine biosynthesis.

Modules complete in this genome
  Valine/isoleucine biosynthesis, pyruvate => valine / 2-oxobutanoate => isoleucine (M00019)
  Serine biosynthesis, glycerate-3P => serine (M00020)
  Cysteine biosynthesis, serine => cysteine (M00021)
  Shikimate pathway, phosphoenolpyruvate + erythrose-4P => chorismate (M00022)
  Tryptophan biosynthesis, chorismate => tryptophan (M00023)
  Phenylalanine biosynthesis, chorismate => phenylpyruvate => phenylalanine (M00024)
  Tyrosine biosynthesis, chorismate => HPP => tyrosine (M00025)
  Histidine biosynthesis, PRPP => histidine (M00026)
  Ornithine biosynthesis, glutamate => ornithine (M00028)
  Formaldehyde assimilation, ribulose monophosphate pathway (M00345)
  Citrate cycle, first carbon oxidation, oxaloacetate => 2-oxoglutarate (M00010)
  Glycolysis, core module involving three-carbon compounds (M00002)
  PRPP biosynthesis, ribose-5P => PRPP (M00005)
  Pentose phosphate pathway, non-oxidative phase, fructose-6P => ribose-5P (M00007)
  Proline biosynthesis, glutamate => proline (M00015)
  Lysine biosynthesis, succinyl-DAP pathway, aspartate => lysine (M00016)
  Methionine biosynthesis, aspartate => homoserine => methionine (M00017)
  Threonine biosynthesis, aspartate => homoserine => threonine (M00018)
  Isoleucine biosynthesis, threonine => 2-oxobutanoate => isoleucine (M00570)
  Pentose phosphate pathway, archaea, fructose-6P => ribose-5P (M00580)
  Leucine biosynthesis, 2-oxoisovalerate => 2-oxoisocaproate (M00432)
  Arginine biosynthesis, ornithine => arginine (M00844)
